1386968.3 (emmamglass/Bacterial_Pathogens_GENRE_Database): Pentose phosphate pathway
Organism: Francisella tularensis subsp. novicida PA10-7858
14 reactions and 15 genes.
The model file names no subsystems; reactions are grouped by the subsystem or pathway that their identifiers have in BiGG, VMH, KEGG or MetaCyc, so a group may be only a fragment of its pathway.
Identifiers like scou:SCORR_v1c07590 are KEGG genes, often of other species, which seem to stand in for this genome's matching genes.

- Ribose 1-phosphate <-> alpha-D-Ribose 5-phosphate in the cytosol. Phosphoglucomutase (EC 5.4.2.2, 5.4.2.7), encoded by scou:SCORR_v1c07590 or ftn:FTN_0514 or ftn:FTN_1602.
- D-Xylulose5-phosphate + alpha-D-Ribose 5-phosphate <-> Glyceraldehyde3-phosphate + Sedoheptulose7-phosphate in the cytosol. Transketolase (EC 2.2.1.1), encoded by ftn:FTN_1333.
- deoxyribose-5-phosphate <-> Acetaldehyde + Glyceraldehyde3-phosphate in the cytosol. 2-Deoxy-D-Ribose-5-Phosphate Acetaldehyde-Lyase (D-Glyceraldehyde-3-Phosphate-Forming) (EC 4.1.2.4), encoded by ftx:AW25_396.
- Sedoheptulose7-phosphate + Glyceraldehyde3-phosphate <-> D-fructose-6-phosphate + D-Erythrose4-phosphate in the cytosol. Transaldolase (EC 2.2.1.2), encoded by ftx:AW25_1240.
- D-Xylulose5-phosphate + D-Erythrose4-phosphate <-> Glyceraldehyde3-phosphate + 6-O-phosphonato-beta-D-fructofuranose in the cytosol. D-Fructose 6-phosphate:D-glyceraldehyde-3-phosphate glycolaldehyde transferase (EC 2.2.1.1), encoded by ftn:FTN_1333.
- D-Ribose + ATP <-> ribose-5-phosphate + ADP + H+ in the cytosol. Ribokinase (EC 2.7.1.15), encoded by sera:Ser39006_000710 or hmc:HYPMC_2629 or ftn:FTN_1767.
- ATP + ribose-5-phosphate <-> AMP + H+ + PRPP in the cytosol. 5-phosphoribose pyrophosphorylase (EC 2.7.6.1), encoded by ftl:FTL_0949.
- ribose-5-phosphate <-> D-Ribulose5-phosphate in the cytosol. 5-phosphoribose isomerase (EC 5.3.1.6), encoded by ftn:FTN_1185.
- 6-Phospho-D-gluconate + NADP <-> NADPH + CO2 + D-Ribulose5-phosphate in the cytosol. Phosphogluconate Dehydrogenase (Decarboxylating) (EC 1.1.1.351, 1.1.1.44), encoded by snu:SPNA45_01674.
- D-Ribulose5-phosphate <-> D-Xylulose5-phosphate in the cytosol. Erythrose-4-Phosphate Epimerase (EC 5.1.3.1), encoded by ftl:FTL_1432.
- Gluconolactone + H2O <-> GLCN + H+ in the cytosol. D-Glucono-1,5-lactone lactonohydrolase (EC 3.1.1.17), encoded by gmr:GmarT_39380.
- deoxyribose-1-phosphate <-> deoxyribose-5-phosphate in the cytosol. 2-Deoxy-D-ribose 1-phosphate 1,5-phosphomutase (EC 5.4.2.7), encoded by ftn:FTN_1602.
- ADP + H+ + deoxyribose-5-phosphate <-> Thyminose + ATP in the cytosol. Deoxyribokinase (EC 2.7.1.15), encoded by sera:Ser39006_000710 or hmc:HYPMC_2629 or ftn:FTN_1767.
- ATP + Glycerate <-> ADP + H+ + 2-Phospho-D-glycerate in the cytosol. ATP:(R)-glycerate 2-phosphotransferase (EC 2.7.1.-, 2.7.1.165, 2.7.1.31), encoded by ftn:FTN_0674.